Arginine and Ornithine Degradation in Rhizobium johnstonii 3841
Subsystem of Rhizobium leguminosarum bv. viciae 3841 SEED model (ModelSEED/ProjectNotebooks), a genome-scale metabolic model of Rhizobium johnstonii 3841. It holds 4 reactions and 9 genes.

- 2 H2O + NAD + 1-Pyrroline-5-carboxylate <=> NADH + L-Glutamate + H+ in the cytosol. L-1-Pyrroline-5-carboxylate:NAD+ oxidoreductase (EC 1.5.1.12), encoded by peg.6253.
- 2-Oxoglutarate + Ornithine <=> L-Glutamate + L-Glutamate5-semialdehyde in the cytosol. L-Ornithine:2-oxo-acid aminotransferase (EC 2.6.1.13), encoded by peg.4524.
- H2O + L-Arginine <=> Ornithine + Urea in the cytosol. L-Arginine amidinohydrolase (EC 3.5.3.1), encoded by peg.4523.
- Ornithine => NH3 + H+ + L-Proline in the cytosol. L-Ornithine ammonia-lyase(cyclizing) (EC 4.3.1.12), encoded by (peg.3109) or (peg.3202) or (peg.4597) or (peg.5762) or (peg.6449) or (peg.73).

Genes: peg.6253, peg.4524, peg.4523, peg.3109, peg.3202, peg.4597, peg.5762, peg.6449, peg.73